Inositol phosphate metabolism in Lacticaseibacillus rhamnosus
Subsystem of Lactobacillus rhamnosus strain Lr032 (Tjmoutinho/Lactobacillus), a genome-scale metabolic model of Lacticaseibacillus rhamnosus. It holds 6 reactions and 7 genes.
The model file names no subsystems; reactions are grouped by the subsystem or pathway that their identifiers have in BiGG, VMH, KEGG or MetaCyc, so a group may be only a fragment of its pathway.

- H2O + Inositol 1-phosphate → Phosphate + L-Inositol in the cytosol. 1D-myo-Inositol 1-phosphate phosphohydrolase (EC 3.1.3.25), encoded by 47715__SBML_DOTaSBML_DOT__peg_._698.
- ATP + Inositol 1,3,4,6-tetrakisphosphate ⇌ ADP + Inositol 1,3,4,5,6-pentakisphosphate in the cytosol. ATP:1D-myo-inositol-1,3,4,6-tetrakisphosphate 5-phosphotransferase (EC 2.7.1.140), encoded by 47715__SBML_DOTaSBML_DOT__peg_._1442 or 47715__SBML_DOTaSBML_DOT__peg_._484 or 47715__SBML_DOTaSBML_DOT__peg_._819.
- H2O + Inositol 4-phosphate → Phosphate + L-Inositol in the cytosol. 1D-myo-Inositol 4-phosphate phosphohydrolase (EC 3.1.3.25), encoded by 47715__SBML_DOTaSBML_DOT__peg_._698.
- 2-Inosose → H2O + DKDI in the cytosol. 2,4,6/3,5-Pentahydroxycyclohexanone hydro-lyase (EC 4.2.1.44), encoded by 47715__SBML_DOTaSBML_DOT__peg_._987.
- H2O + DKDI → H+ + 5-Deoxy glucuronic acid in the cytosol. 3D-(3,5/4)-Trihydroxycyclohexane-1,2-dione acylhydrolase (decyclizing) (EC 3.7.1.-, 3.7.1.22), encoded by 47715__SBML_DOTaSBML_DOT__peg_._990.
- 5-Deoxy glucuronic acid ⇌ DKH in the cytosol. 5-Deoxy-glucuranate isomerase (EC 5.3.1.-), encoded by 47715__SBML_DOTaSBML_DOT__peg_._1362.

Genes: 47715__SBML_DOTaSBML_DOT__peg_._698, 47715__SBML_DOTaSBML_DOT__peg_._1442, 47715__SBML_DOTaSBML_DOT__peg_._484, 47715__SBML_DOTaSBML_DOT__peg_._819, 47715__SBML_DOTaSBML_DOT__peg_._1362, 47715__SBML_DOTaSBML_DOT__peg_._987, 47715__SBML_DOTaSBML_DOT__peg_._990